One subsystem of Path2Models BMID000000141719, a genome-scale metabolic model of Bifidobacterium longum subsp. infantis (strain 157F): 1 reaction and 1 gene.
The model assigns no subsystems; reactions are grouped by the KEGG pathway of their KEGG reaction, so a group may be only a fragment of its pathway. Arrows are two-way because the pipeline did not curate directions.

reaction | equation | compartment | EC | gene rule | PMID
sedoheptulose-7-phosphate:D-glyceraldehyde-3-phosphate glycolaldehydetransferase | sedoheptulose 7-phosphate(2-) + 1-deoxy-1-imino-D-erythrose 4-phosphate <=> 3-amino-3-deoxy-D-fructose 6-phosphate + D-ribose 5-phosphate | intracellular | 2.2.1.-, 2.2.1.1 | BLIF_1086 | -

Subsystem: Biosynthesis of ansamycins